One subsystem of Model Exported from COBRA Toolbox (emilpaulitz/PCM), a genome-scale metabolic model of an organism or community that the file does not name: 8 reactions and 4 genes.

1. Isocitrate:NADP+ oxidoreductase (decarboxylating), EC 1.1.1.42
   NADP+ + Isocitrate ⇌ NADPH + CO2, carbon dioxide + alpha-Ketoglutarate, 2-Oxoglutarate  (chloroplast)

2. 2'-deoxyribonucleoside-diphosphate:tryparedoxin-disulfide 2'-oxidoreductase, EC 1.17.4.1
   H2O, water + 2'-Deoxyribonucleoside diphosphate + Tryparedoxin disulfide → Ribonucleoside diphosphate + Tryparedoxin  (chloroplast)
   Genes: AXG93_2318s1180
   Note: Evidence and GPR from Uniprot or BRENDA

3. 2'-deoxyribonucleoside-diphosphate:trypanothione-disulfide 2'-oxidoreductase, EC 1.17.4.1
   H2O, water + 2'-Deoxyribonucleoside diphosphate + Trypanothione disulfide → Ribonucleoside diphosphate + Trypanothione  (chloroplast)
   Genes: AXG93_2318s1180
   Note: Evidence and GPR from Uniprot or BRENDA

4. 5-oxo-L-proline amidohydrolase (ATP-hydrolysing), EC 3.5.2.9
   2 H2O, water + Adenosine 5-triphosphate + 5-Oxoproline → Adenosine 5-diphosphate + Orthophosphate + Glutamate + 2 H+, proton  (chloroplast)
   Genes: Potri.017G124400 or Potri.004G091000
   Note: Evidence and GPR from Uniprot or BRENDA

5. L-glutamate:L-cysteine gamma-ligase (ADP-forming), EC 6.3.2.2
   Adenosine 5-triphosphate + Glutamate + Cysteine → Adenosine 5-diphosphate + Orthophosphate + gamma-L-Glutamyl-L-cysteine  (chloroplast)

6. gamma-L-glutamyl-L-cysteine:glycine ligase (ADP-forming), EC 6.3.2.3
   Adenosine 5-triphosphate + Glycine + gamma-L-Glutamyl-L-cysteine → Adenosine 5-diphosphate + Orthophosphate + Glutathione + 2 H+, proton  (chloroplast)
   Note: Imported from aragem model, gpr from Uniprot

7. glutathione gamma-glutamylaminopeptidase, EC 3.4.19.13
   H2O, water + Glutathione → Glutamate + Cys-Gly  (chloroplast)
   Genes: unknown gene
   Note: Evidence and GPR from Uniprot or BRENDA

8. glutathione:NADP+ oxidoreductase, EC 1.8.1.7
   NADPH + H+, proton + Glutathione disulfide → NADP+ + 2 Glutathione  (chloroplast)
   Genes: AXG93_3818s1160

Subsystem: Glutathione metabolism